Sco4: Glycine and Serine Metabolism
Organism: Streptomyces coelicolor A3(2)
8 reactions and 13 genes.

- ATP + (R)-Glycerate → H+ + ADP + D-Glycerate 2-phosphate in the cytoplasm. glycerate kinase (EC 2.7.1.31), encoded by SCO2145 or SCO6466.
- Nicotinamide adenine dinucleotide + 3-Phospho-D-glycerate → H+ + Nicotinamide adenine dinucleotide - reduced + 3-Phosphohydroxypyruvate in the cytoplasm. phosphoglycerate dehydrogenase (EC 1.1.1.95), encoded by SCO5515.
- L-Glutamate + 3-Phosphohydroxypyruvate → 2-Oxoglutarate + O-Phospho-L-serine in the cytoplasm. phosphoserine transaminase (EC 2.6.1.52), encoded by SCO4366.
- H2O + O-Phospho-L-serine → Phosphate + L-Serine in the cytoplasm. phosphoserine phosphatase (L-serine) (EC 3.1.3.3), encoded by SCO1808.
- 5,6,7,8-Tetrahydrofolate + L-Serine → H2O + Glycine + 5,10-Methylenetetrahydrofolate in the cytoplasm. glycine hydroxymethyltransferase (EC 2.1.2.1), encoded by SCO4837 or SCO5470 or SCO5364.
- Acetyl-CoA + Glycine ⇌ Coenzyme A + L-2-Amino-3-oxobutanoate in the cytoplasm. glycine C-acetyltransferase (EC 2.3.1.29), encoded by SCO6800.
- L-Serine → Ammonium + Pyruvate in the cytoplasm. L-serine deaminase (EC 4.3.1.17), encoded by SCO0821 or SCO4962 or SCO5469.
- Nicotinamide adenine dinucleotide + L-Threonine → H+ + Nicotinamide adenine dinucleotide - reduced + L-2-Amino-3-oxobutanoate in the cytoplasm. L-threonine dehydrogenase (EC 1.1.1.103), encoded by SCO6799.